A KEGG organism pathway
Organism: Synechococcus sp. SynAce01 (Prokaryotes > Bacteria > Cyanobacteriota > Synechococcus)
The steps and any description are KEGG's general ones. This genome's genes are matched to them by orthology.

Reactions
* L-Alanine <=> D-Alanine (R00401, EC 5.1.1.1). Catalysed by alanine racemase: BM449_08510.
* D-Alanine => D-Alanyl-D-alanine. ATP + 2 D-Alanine <=> ADP + Orthophosphate + D-Alanyl-D-alanine (R01150, EC 6.3.2.4). Catalysed by D-alanine-D-alanine ligase: BM449_02730.
* D-Glutamine => D-Glutamate. D-Glutamine + H2O <=> D-Glutamate + Ammonia (R01579, EC 3.5.1.2). Catalysed by phosphoribosylformylglycinamidine synthase subunit PurQ / glutaminase: BM449_12900.
* D-Glutamate => UDP-N-acetylmuramoyl-L-alanyl-D-glutamate. ATP + UDP-N-acetylmuramoyl-L-alanine + D-Glutamate <=> ADP + Orthophosphate + UDP-N-acetylmuramoyl-L-alanyl-D-glutamate (R02783, EC 6.3.2.9). Catalysed by UDP-N-acetylmuramoylalanine--D-glutamate ligase: BM449_10200.
* N-Acetyl-D-glutamate <=> N-Acetyl-L-glutamate (R13097, EC 5.1.1.25). Catalysed by L-Ala-D/L-Glu epimerase / N-acetyl-D-glutamate racemase: BM449_02740.
* L-Glutamate <=> D-Glutamate (R00260, EC 5.1.1.3). Catalysed by glutamate racemase: BM449_13480.
* LL-2,6-Diaminoheptanedioate <=> meso-2,6-Diaminoheptanedioate (R02735, EC 5.1.1.7). Catalysed by diaminopimelate epimerase: BM449_12660.
* meso-2,6-Diaminoheptanedioate => L-Lysine. meso-2,6-Diaminoheptanedioate <=> L-Lysine + CO2 (R00451, EC 4.1.1.20). Catalysed by diaminopimelate decarboxylase: BM449_02245.

Name of this pathway: D-Amino acid metabolism - Synechococcus sp. SynAce01
KEGG pathway syny00470
Class: Metabolism > Metabolism of other amino acids
